v4.1.2 (Halion1/dFBA-Y.lipo): Aminoacyl-tRNA biosynthesis
Organism: Yarrowia lipolytica
36 reactions and 35 genes.

1. alanyl-tRNA synthetase (y000157), EC 6.1.1.7
   ATP + L-alanine + tRNA(Ala) -> AMP + diphosphate + Ala-tRNA(Ala)  (cytoplasm)
   Genes: YALI0B04180g
   Evidence: PMID 7761427
   Note: Reaction included due to bidirectional BLAST with S. cerevisiae gene, added by getModelFromHomology

2. amidase (y000199), EC 6.3.5.7
   4-guanidinobutanamide + H2O -> 4-guanidinobutanoic acid + ammonium  (cytoplasm)
   Genes: YALI0F23441g
   Note: Reaction included due to orthology and bidirectional BLAST with S. cerevisiae gene, added by getModelFromHomology

3. arginyl-tRNA synthetase (y000209), EC 6.1.1.19
   ATP + L-arginine + tRNA(Arg) -> AMP + Arg-tRNA(Arg) + diphosphate  (cytoplasm)
   Genes: YALI0E17985g
   Note: Reaction included due to orthology and bidirectional BLAST with S. cerevisiae gene, added by getModelFromHomology

4. arginyl-tRNA synthetase (y000210), EC 6.1.1.19
   ATP + L-arginine + tRNA(Arg), mitchondrial -> AMP + Arg-tRNA(Arg) + diphosphate  (mitochondrion)
   Genes: YALI0E17985g
   Note: Reaction included due to orthology and bidirectional BLAST with S. cerevisiae gene, added by getModelFromHomology

5. Asparaginyl-tRNA synthetase (y000212), EC 6.1.1.22
   ATP + L-asparagine + tRNA(Asn) -> AMP + Asn-tRNA(Asn) + diphosphate  (cytoplasm)
   Genes: YALI0E05005g
   Evidence: PMID 9605503
   Note: Reaction included due to orthology and bidirectional BLAST with S. cerevisiae gene, added by getModelFromHomology

6. asparaginyl-tRNA synthetase, miotchondrial (y000213), EC 6.1.1.22
   ATP + L-asparagine + tRNA(Asn), mitchondrial -> AMP + diphosphate + Asn-tRNA(Asn)  (mitochondrion)
   Genes: YALI0E04939g
   Evidence: PMID 9605503
   Note: Reaction included due to bidirectional BLAST with S. cerevisiae gene, added by getModelFromHomology

7. Aspartyl-tRNA synthetase (y000220), EC 6.1.1.12
   ATP + L-aspartate + tRNA(Asp) -> AMP + Asp-tRNA(Asp) + diphosphate  (cytoplasm)
   Genes: YALI0D22264g
   Evidence: PMID 3902099
   Note: Reaction included due to orthology and bidirectional BLAST with S. cerevisiae gene, added by getModelFromHomology

8. Aspartyl-tRNA synthetase (y000221), EC 6.1.1.12
   ATP + L-aspartate + tRNA(Asp), mitchondrial -> AMP + Asp-tRNA(Asp) + diphosphate  (mitochondrion)
   Genes: YALI0F26433g
   Evidence: PMID 2668951
   Note: Reaction included due to orthology and bidirectional BLAST with S. cerevisiae gene, added by getModelFromHomology

9. cysteinyl-tRNA synthetase (y000313), EC 6.1.1.16
   ATP + L-cysteine + tRNA(Cys) -> AMP + Cys-tRNA(Cys) + diphosphate  (cytoplasm)
   Genes: YALI0D15268g
   Evidence: PMID 9523015
   Note: Reaction included due to orthology and bidirectional BLAST with S. cerevisiae gene, added by getModelFromHomology

10. glutaminyl-tRNA synthetase (y000478), EC 6.1.1.18
   ATP + L-glutamine + tRNA(Gln) -> AMP + diphosphate + Gln-tRNA(Gln)  (cytoplasm)
   Genes: YALI0C03674g
   Evidence: PMID 2991203
   Note: Reaction included due to orthology and bidirectional BLAST with S. cerevisiae gene, added by getModelFromHomology

11. glutamyl-tRNA synthetase (y000479), EC 6.1.1.17
   ATP + L-glutamate + tRNA(Glu) -> AMP + diphosphate + Glu-tRNA(Glu)  (cytoplasm)
   Genes: YALI0E28468g
   Note: Reaction included due to orthology and bidirectional BLAST with S. cerevisiae gene, added by getModelFromHomology

12. glutamyl-tRNA synthetase (y000480), EC 6.1.1.17
   ATP + L-glutamate + tRNA(Glu), mitchondrial -> AMP + diphosphate + Glu-tRNA(Glu)  (mitochondrion)
   Genes: YALI0E17919g
   Evidence: PMID 7607232
   Note: Reaction included due to orthology and bidirectional BLAST with S. cerevisiae gene, added by getModelFromHomology

13. glycyl-tRNA synthetase (y000512), EC 6.1.1.14
   ATP + L-glycine + tRNA(Gly) -> AMP + diphosphate + Gly-tRNA(Gly)  (cytoplasm)
   Genes: YALI0E14597g
   Evidence: PMID 10874035
   Note: Reaction included due to bidirectional BLAST with S. cerevisiae gene, added by getModelFromHomology

14. histidyl-tRNA synthetase (y000539), EC 6.1.1.21
   ATP + L-histidine + tRNA(His) -> AMP + diphosphate + His-tRNA(His)  (cytoplasm)
   Genes: YALI0E13123g
   Evidence: PMID 1459448
   Note: Reaction included due to orthology and bidirectional BLAST with S. cerevisiae gene, added by getModelFromHomology

15. histidyl-tRNA synthetase (y000540), EC 6.1.1.21
   ATP + L-histidine + tRNA(His), mitchondrial -> AMP + diphosphate + His-tRNA(His)  (mitochondrion)
   Genes: YALI0E13123g
   Evidence: PMID 1459448
   Note: Reaction included due to orthology and bidirectional BLAST with S. cerevisiae gene, added by getModelFromHomology

16. isoleucyl-tRNA synthetase (y000665), EC 6.1.1.5
   ATP + L-isoleucine + tRNA(Ile) -> AMP + diphosphate + Ile-tRNA(Ile)  (cytoplasm)
   Genes: YALI0A00264g
   Evidence: PMID 7619074
   Note: Reaction included due to orthology and bidirectional BLAST with S. cerevisiae gene, added by getModelFromHomology

17. isoleucyl-tRNA synthetase (y000666), EC 6.1.1.5
   ATP + L-isoleucine + tRNA(Ile), mitchondrial -> AMP + diphosphate + Ile-tRNA(Ile)  (mitochondrion)
   Genes: YALI0C10780g
   Evidence: PMID 7607232
   Note: Reaction included due to orthology and bidirectional BLAST with S. cerevisiae gene, added by getModelFromHomology

18. leucyl-tRNA synthetase (y000701), EC 6.1.1.4
   ATP + L-leucine + tRNA(Leu) -> AMP + diphosphate + Leu-tRNA(Leu)  (cytoplasm)
   Genes: YALI0E24607g
   Evidence: PMID 9742237
   Note: Reaction included due to orthology and bidirectional BLAST with S. cerevisiae gene, added by getModelFromHomology

19. leucyl-tRNA synthetase (y000702), EC 6.1.1.4
   ATP + L-leucine + tRNA(Leu), mitchondrial -> AMP + diphosphate + Leu-tRNA(Leu)  (mitochondrion)
   Genes: YALI0F02299g
   Evidence: PMID 1990003
   Note: Reaction included due to orthology and bidirectional BLAST with S. cerevisiae gene, added by getModelFromHomology

20. lysyl-tRNA synthetase (y000711), EC 6.1.1.6
   ATP + L-lysine + tRNA(Lys) -> AMP + diphosphate + Lys-tRNA(Lys)  (cytoplasm)
   Genes: YALI0F16291g
   Evidence: PMID 2903861
   Note: Reaction included due to orthology and bidirectional BLAST with S. cerevisiae gene, added by getModelFromHomology

21. lysyl-tRNA synthetase (y000712), EC 6.1.1.6
   ATP + L-lysine + tRNA(Lys), mitchondrial -> AMP + diphosphate + Lys-tRNA(Lys)  (mitochondrion)
   Genes: YALI0D23639g
   Evidence: PMID 2016746
   Note: Reaction included due to orthology with S. cerevisiae gene, added by getModelFromHomology

22. methionyl-tRNA synthetase (y000729), EC 6.1.1.10
   ATP + L-methionine + tRNA(Met) -> AMP + diphosphate + Met-tRNA(Met)  (cytoplasm)
   Genes: YALI0F29843g
   Evidence: PMID 6304034
   Note: Reaction included due to orthology and bidirectional BLAST with S. cerevisiae gene, added by getModelFromHomology

23. methionyl-tRNA synthetase (y000730), EC 6.1.1.10
   ATP + L-methionine + tRNA(Met), mitchondrial -> AMP + diphosphate + Met-tRNA(Met)  (mitochondrion)
   Genes: YALI0D03619g
   Evidence: PMID 2645139
   Note: Reaction included due to orthology and bidirectional BLAST with S. cerevisiae gene, added by getModelFromHomology

24. methionyl-tRNA formyltransferase (y000728), EC 2.1.2.9
   10-formyl-THF + Met-tRNA(Met) -> fMet-tRNA(fMet) + H+ + THF  (mitochondrion)
   Genes: YALI0F06820g
   Note: Reaction included due to orthology with S. cerevisiae gene, added by getModelFromHomology

25. phenylalanyl-tRNA synthetase (y000852), EC 6.1.1.20
   ATP + L-phenylalanine + tRNA(Phe) -> AMP + diphosphate + Phe-tRNA(Phe)  (cytoplasm)
   Genes: YALI0D16643g and YALI0E22979g
   Evidence: PMID 3049607
   Note: Reaction included due to bidirectional BLAST with S. cerevisiae gene, added by getModelFromHomology

26. phenylalanyl-tRNA synthetase (y000853), EC 6.1.1.20
   ATP + L-phenylalanine + tRNA(Phe), mitchondrial -> AMP + diphosphate + Phe-tRNA(Phe)  (mitochondrion)
   Genes: YALI0C18535g
   Evidence: PMID 3029120
   Note: Reaction included due to orthology and bidirectional BLAST with S. cerevisiae gene, added by getModelFromHomology

27. prolyl-tRNA synthetase (y000941), EC 6.1.1.15
   ATP + L-proline + tRNA(Pro) -> AMP + diphosphate + H+ + Pro-tRNA(Pro)  (cytoplasm)
   Genes: YALI0E05027g
   Note: Reaction included due to orthology and bidirectional BLAST with S. cerevisiae gene, added by getModelFromHomology

28. seryl-tRNA synthetase (y000995), EC 6.1.1.11
   ATP + L-serine + tRNA(Ser) -> AMP + diphosphate + Ser-tRNA(Ser)  (cytoplasm)
   Genes: YALI0B05918g or YALI0F02629g
   Evidence: PMID 3031581
   Note: Reaction included due to orthology and bidirectional BLAST with S. cerevisiae gene, added by getModelFromHomology

29. threonyl-tRNA synthetase (y001042), EC 6.1.1.3
   ATP + L-threonine + tRNA(Thr) -> AMP + diphosphate + Thr-tRNA(Thr)  (cytoplasm)
   Genes: YALI0A09427g or YALI0F11231g
   Evidence: PMID 2995918

30. threonyl-tRNA synthetase (y001043), EC 6.1.1.3
   ATP + L-threonine + tRNA(Thr), mitchondrial -> AMP + diphosphate + Thr-tRNA(Thr)  (mitochondrion)
   Genes: YALI0A09427g or YALI0F11231g
   Evidence: PMID 2999113

31. tryptophanyl-tRNA synthetase (y001057), EC 6.1.1.2
   ATP + L-tryptophan + tRNA(Trp) -> AMP + diphosphate + Trp-tRNA(Trp)  (cytoplasm)
   Genes: YALI0B08943g
   Evidence: PMID 9046085
   Note: Reaction included due to orthology and bidirectional BLAST with S. cerevisiae gene, added by getModelFromHomology

32. tryptophanyl-tRNA synthetase (y001058), EC 6.1.1.2
   ATP + L-tryptophan + tRNA(Trp), mitchondrial -> AMP + diphosphate + Trp-tRNA(Trp)  (mitochondrion)
   Genes: YALI0C18425g
   Evidence: PMID 2999114
   Note: Reaction included due to orthology and bidirectional BLAST with S. cerevisiae gene, added by getModelFromHomology

33. tyrosyl-tRNA synthetase (y001066), EC 6.1.1.1
   ATP + L-tyrosine + tRNA(Tyr) -> AMP + diphosphate + Tyr-tRNA(Tyr)  (cytoplasm)
   Genes: YALI0C15224g
   Evidence: PMID 8509419
   Note: Reaction included due to orthology and bidirectional BLAST with S. cerevisiae gene, added by getModelFromHomology

34. tyrosyl-tRNA synthetase (y001067), EC 6.1.1.1
   ATP + L-tyrosine + tRNA(Tyr), mitchondrial -> AMP + diphosphate + Tyr-tRNA(Tyr)  (mitochondrion)
   Genes: YALI0E29139g
   Evidence: PMID 3315228
   Note: Reaction included due to orthology with S. cerevisiae gene, added by getModelFromHomology

35. valyl-tRNA synthetase (y001089), EC 6.1.1.9
   ATP + L-valine + tRNA(Val) -> AMP + diphosphate + Val-tRNA(Val)  (cytoplasm)
   Genes: YALI0F20218g
   Evidence: PMID 3294828
   Note: Reaction included due to orthology and bidirectional BLAST with S. cerevisiae gene, added by getModelFromHomology

36. valyl-tRNA synthetase (y001090), EC 6.1.1.9
   ATP + L-valine + tRNA(Val), mitchondrial -> AMP + diphosphate + Val-tRNA(Val)  (mitochondrion)
   Genes: YALI0F20218g
   Evidence: PMID 3294828
   Note: Reaction included due to orthology and bidirectional BLAST with S. cerevisiae gene, added by getModelFromHomology